One subsystem of Lactobacillus rhamnosus strain ASCC 1521 (Tjmoutinho/Lactobacillus), a genome-scale metabolic model of Lacticaseibacillus rhamnosus: 8 reactions and 10 genes.
The model file names no subsystems; reactions are grouped by the subsystem or pathway that their identifiers have in BiGG, VMH, KEGG or MetaCyc, so a group may be only a fragment of its pathway.

1. (R)-Glycerate:NAD+ oxidoreductase, EC 1.1.1.60
   NAD + Glycerate ⇌ NADH + H+ + Tartronate semialdehyde  (cytosol)
   Genes: 47715_._211_._peg_._248 or 47715_._211_._peg_._248

2. (R)-Glycerate:NADP+ oxidoreductase, EC 1.1.1.60
   NADP + Glycerate ⇌ NADPH + H+ + Tartronate semialdehyde  (cytosol)
   Genes: 47715_._211_._peg_._248 or 47715_._211_._peg_._248

3. glycine synthase, EC 1.4.4.2, 1.8.1.4, 2.1.2.10
   NAD + Glycine + Tetrahydrofolate ⇌ NADH + CO2 + NH3 + 5-10-Methylenetetrahydrofolate  (cytosol)
   Genes: 47715_._211_._peg_._1126

4. 4-hydroxy-2-oxoglutarate glyoxylate-lyase (pyruvate-forming), EC 4.1.3.16, 4.1.3.42
   4-Hydroxy-2-oxoglutarate ⇌ Pyruvate + Glyoxalate  (cytosol)
   Genes: ((47715_._211_._peg_._2191 or 47715_._211_._peg_._2199 or 47715_._211_._peg_._736 or 47715_._211_._peg_._737) and (47715_._211_._peg_._2191 or 47715_._211_._peg_._736)) or (47715_._211_._peg_._2191 or 47715_._211_._peg_._736)

5. Glycolate:NADP+ oxidoreductase, EC 1.1.1.26, 1.1.1.79
   NADP + Glycolate ⇌ NADPH + Glyoxalate + H+  (cytosol)
   Genes: 47715_._211_._peg_._191 and 47715_._211_._peg_._191

6. Glycolate:NAD+ oxidoreductase, EC 1.1.1.26, 1.1.1.29, 1.1.99.14
   NAD + Glycolate ⇌ NADH + Glyoxalate + H+  (cytosol)
   Genes: (47715_._211_._peg_._191 and 47715_._211_._peg_._191) or 47715_._211_._peg_._191

7. 2-Phosphoglycolate phosphohydrolase, EC 3.1.3.18
   H2O + 2-Phosphoglycolate → Phosphate + Glycolate  (cytosol)
   Genes: 47715_._211_._peg_._2209

8. hydroxypyruvate carboxy-lyase (glycolaldehyde-forming), EC 4.1.1.40
   H+ + Hydroxypyruvate ⇌ CO2 + Glycolaldehyde  (cytosol)
   Genes: 47715_._211_._peg_._2885 or 47715_._211_._peg_._2886

Genes: 47715_._211_._peg_._248, 47715_._211_._peg_._191, 47715_._211_._peg_._1126, 47715_._211_._peg_._2191, 47715_._211_._peg_._2199, 47715_._211_._peg_._736, 47715_._211_._peg_._737, 47715_._211_._peg_._2209, 47715_._211_._peg_._2885, 47715_._211_._peg_._2886

Subsystem: Glyoxylate and dicarboxylate metabolism